Burkholderia cepacia R1808 (ModelSEED/ProjectNotebooks): Valine, leucine and isoleucine biosynthesis
Organism: Burkholderia cepacia
10 reactions and 7 genes.
The model file names no subsystems; reactions are grouped by the subsystem or pathway that their identifiers have in BiGG, VMH, KEGG or MetaCyc, so a group may be only a fragment of its pathway.

reaction | equation | compartment | EC | gene rule | PMID
rxn00904: L-Valine:pyruvate aminotransferase | L-Valine + Pyruvate <=> 3-Methyl-2-oxobutanoate + L-Alanine | cytosol | 2.6.1.66 | peg_2083 | -
rxn00902: 3-Carboxy-3-hydroxy-4-methylpentanoate 3-methyl-2-oxobutanoate-lyase | H2O + Acetyl-CoA + 3-Methyl-2-oxobutanoate => H+ + CoA + 2-Isopropylmalate | cytosol | 2.3.3.13, 4.1.3.12 | peg_5272 | -
rxn02789: 2-Isopropylmalate hydro-lyase | 2-Isopropylmalate <=> H2O + 2-Isopropylmaleate | cytosol | 4.2.1.33 | peg_1851 or peg_1852 | -
rxn02811: 3-Isopropylmalate hydro-lyase | 3-Isopropylmalate <=> H2O + 2-Isopropylmaleate | cytosol | 4.2.1.33 | peg_1851 and peg_1852 | -
rxn03062: 3-Isopropylmalate:NAD+ oxidoreductase | NAD + 3-Isopropylmalate <=> H+ + NADH + 2-isopropyl-3-oxosuccinate | cytosol | 1.1.1.85 | peg_1850 | -
rxn01208: 2-Oxo-4-methyl-3-carboxypentanoate decarboxylation | H+ + 2-isopropyl-3-oxosuccinate => 4MOP + CO2 | cytosol | - | none (spontaneous) | -
rxn03068: (R)-2,3-Dihydroxy-3-methylbutanoate:NADP+ oxidoreductase | 2,3-Dihydroxy-isovalerate + NADP <=> 2-Oxo-3-hydroxyisovalerate + NADPH + H+ | cytosol | 1.1.1.86 | peg_5275 | -
rxn03435: (R)-2,3-Dihydroxy-3-methylpentanoate:NADP+ oxidoreductase | 2,3-Dihydroxy-3-methylvalerate + NADP <=> (R)-3-Hydroxy-3-methyl-2-oxopentanoate + NADPH + H+ | cytosol | 1.1.1.86 | peg_5275 | -
rxn03436: (S)-2-Aceto-2-hydroxybutanoate:NADP+ oxidoreductase (isomerizing) | 2-Aceto-2-hydroxybutanoate <=> (R)-3-Hydroxy-3-methyl-2-oxopentanoate | cytosol | 1.1.1.86, 5.4.99.3 | peg_5275 | -
rxn03437: (R)-2,3-Dihydroxy-3-methylpentanoate hydro-lyase | 2,3-Dihydroxy-3-methylvalerate => H2O + 3MOP | cytosol | 4.2.1.9 | peg_3267 | -

Genes: peg_5272, peg_2083, peg_1851, peg_1852, peg_1850, peg_5275, peg_3267